One subsystem of BC01_53 (blhansen/GEM_method_review), a genome-scale metabolic model of an organism or community that the file does not name: 3 reactions and 5 genes.
The model file names no subsystems; reactions are grouped by the subsystem or pathway that their identifiers have in BiGG, VMH, KEGG or MetaCyc, so a group may be only a fragment of its pathway.

1. mannose-1-phosphate guanylyltransferase (GDP), EC 2.7.7.22
   GDP(3-) + proton + D-mannose 1-phosphate → GDP-alpha-D-mannose(2-) + hydrogenphosphate  (cytoplasm)
   Genes: HGNC:22923 or HGNC:22932

2. GDP-D-mannose dehydratase, EC 4.2.1.47
   GDP-alpha-D-mannose(2-) → GDP-4-dehydro-6-deoxy-alpha-D-mannose(2-) + water  (cytoplasm)
   Genes: HGNC:4369

3. UDP-N-acetylglucosamine diphosphorylase, EC 2.7.7.23
   2-acetamido-2-deoxy-D-glucopyranose 1-phosphate + proton + UTP(4-) → diphosphate(3-) + UDP-N-acetyl-alpha-D-glucosamine(2-)  (cytoplasm)
   Genes: HGNC:12457 or HGNC:28082

Genes: HGNC:4369, HGNC:22923, HGNC:22932, HGNC:12457, HGNC:28082

Subsystem: Cell Envelope Biosynthesis